Fatty acid degradation in Sinorhizobium meliloti (strain AK83)
Subsystem of Path2Models BMID000000140734, a genome-scale metabolic model of Sinorhizobium meliloti (strain AK83). It holds 24 reactions and 46 genes.
The model assigns no subsystems; reactions are grouped by the KEGG pathway of their KEGG reaction, so a group may be only a fragment of its pathway. Arrows are two-way because the pipeline did not curate directions.

1. (S)-3-Hydroxybutanoyl-CoA hydro-lyase (MNXR1863_i), EC 4.2.1.-, 4.2.1.116, 4.2.1.17, 4.2.1.55
   H2O + crotonoyl-CoA(4-) <=> (S)-3-hydroxybutanoyl-CoA(4-)  (intracellular)
   Genes: Sinme_0176 or Sinme_3697 or Sinme_4290 or MetaCyc_GJDT_6025_MONOMER or MetaCyc_GJDT_6511_MONOMER or MetaCyc_GJDT_5061_MONOMER or MetaCyc_GJDT_590_MONOMER or MetaCyc_GJDT_1054_MONOMER or MetaCyc_GJDT_2269_MONOMER or MetaCyc_GJDT_2297_MONOMER or MetaCyc_GJDT_3350_MONOMER or MetaCyc_GJDT_3762_MONOMER
   KEGG R03026

2. (S)-3-Hydroxybutanoyl-CoA:NAD+ oxidoreductase (MNXR2899_i), EC 1.1.1.157, 1.1.1.211, 1.1.1.35
   H(+) + NADH(2-) + acetoacetyl-CoA(4-) <=> (S)-3-hydroxybutanoyl-CoA(4-) + NAD(+)  (intracellular)
   Genes: Sinme_0176 or Sinme_2700
   KEGG R01975

3. (S)-3-Hydroxybutanoyl-CoA 3-epimerase (MNXR6494_i), EC 5.1.2.3
   (R)-3-hydroxybutanoyl-CoA(4-) <=> (S)-3-hydroxybutanoyl-CoA(4-)  (intracellular)
   Genes: Sinme_0176 or MetaCyc_GJDT_4258_MONOMER or MetaCyc_GJDT_179_MONOMER
   KEGG R03276

4. (S)-hydroxyhexanoyl-CoA:NAD+ oxidoreductase (MNXR2901_i), EC 1.1.1.211, 1.1.1.35
   H(+) + NADH(2-) + 3-oxohexanoyl-CoA <=> (S)-3-hydroxyhexanoyl-CoA + NAD(+)  (intracellular)
   Genes: Sinme_0176
   KEGG R04748

5. (S)-Hydroxyhexanoyl-CoA hydro-lyase (MNXR1866_i), EC 4.2.1.-, 4.2.1.17, 4.2.1.74
   H2O + trans-hex-2-enoyl-CoA <=> (S)-3-hydroxyhexanoyl-CoA  (intracellular)
   Genes: Sinme_0176 or Sinme_3697 or Sinme_4290
   KEGG R04749

6. (S)-hydroxyoctanoyl-CoA:NAD+ oxidoreductase (MNXR2902_i), EC 1.1.1.211, 1.1.1.35
   H(+) + NADH(2-) + 3-oxooctanoyl-CoA <=> (S)-3-hydroxyoctanoyl-CoA + NAD(+)  (intracellular)
   Genes: Sinme_0176
   KEGG R04745

7. (S)-Hydroxyoctanoyl-CoA hydro-lyase (MNXR1867_i), EC 4.2.1.17, 4.2.1.74
   H2O + trans-oct-2-enoyl-CoA <=> (S)-3-hydroxyoctanoyl-CoA  (intracellular)
   Genes: Sinme_0176 or Sinme_3697 or Sinme_4290
   KEGG R04746

8. (S)-hydroxydecanoyl-CoA:NAD+ oxidoreductase (MNXR2903_i), EC 1.1.1.211, 1.1.1.35
   H(+) + NADH(2-) + 3-oxodecanoyl-CoA <=> (S)-3-hydroxydecanoyl-CoA + NAD(+)  (intracellular)
   Genes: Sinme_0176
   KEGG R04743

9. (S)-Hydroxydecanoyl-CoA hydro-lyase (MNXR1868_i), EC 4.2.1.17, 4.2.1.74
   H2O + trans-dec-2-enoyl-CoA <=> (S)-3-hydroxydecanoyl-CoA  (intracellular)
   Genes: Sinme_0176 or Sinme_3697 or Sinme_4290 or MetaCyc_GJDT_6025_MONOMER or MetaCyc_GJDT_6511_MONOMER or MetaCyc_GJDT_5061_MONOMER or MetaCyc_GJDT_590_MONOMER or MetaCyc_GJDT_1054_MONOMER or MetaCyc_GJDT_2269_MONOMER or MetaCyc_GJDT_2297_MONOMER or MetaCyc_GJDT_3350_MONOMER or MetaCyc_GJDT_3762_MONOMER or MetaCyc_GJDT_4257_MONOMER
   KEGG R04744

10. (S)-3-hydroxydodecanoyl-CoA:NAD+ oxidoreductase (MNXR2904_i), EC 1.1.1.211, 1.1.1.35
   H(+) + NADH(2-) + 3-oxolauroyl-CoA <=> (S)-3-hydroxylauroyl-CoA + NAD(+)  (intracellular)
   Genes: Sinme_0176
   KEGG R04741

11. (S)-3-Hydroxydodecanoyl-CoA hydro-lyase (MNXR1869_i), EC 4.2.1.17, 4.2.1.74
   H2O + trans-dodec-2-enoyl-CoA(4-) <=> (S)-3-hydroxylauroyl-CoA  (intracellular)
   Genes: Sinme_0176 or Sinme_3697 or Sinme_4290
   KEGG R04170

12. primary_alcohol:NAD+ oxidoreductase (MNXR5765_i), EC 1.1.1.1, 1.1.1.71
   H(+) + NADH(2-) + aldehyde <=> NAD(+) + a primary alcohol  (intracellular)
   Genes: Sinme_1188 or Sinme_3996 or MetaCyc_GJDT_4085_MONOMER or MetaCyc_GJDT_5420_MONOMER or MetaCyc_GJDT_689_MONOMER or MetaCyc_GJDT_2227_MONOMER
   KEGG R00623, R07326

13. (S)-3-Hydroxytetradecanoyl-CoA:NAD+ oxidoreductase (MNXR2905_i), EC 1.1.1.211, 1.1.1.35
   H(+) + NADH(2-) + 3-oxotetradecanoyl-CoA <=> (S)-3-hydroxytetradecanoyl-CoA + NAD(+)  (intracellular)
   Genes: Sinme_0176
   KEGG R04739

14. (S)-3-Hydroxytetradecanoyl-CoA hydro-lyase (MNXR1870_i), EC 4.2.1.17, 4.2.1.74
   H2O + trans-tetradec-2-enoyl-CoA <=> (S)-3-hydroxytetradecanoyl-CoA  (intracellular)
   Genes: Sinme_0176 or Sinme_3697 or Sinme_4290
   KEGG R04740

15. Aldehyde:NAD+ oxidoreductase (MNXR5569_i), EC 1.2.1.3, 1.2.1.5
   H2O + aldehyde + NAD(+) <=> 2 H(+) + NADH(2-) + fatty acid anion  (intracellular)
   Genes: Sinme_3282 or Sinme_4533 or Sinme_4900 or Sinme_6222 or MetaCyc_GJDT_5443_MONOMER or MetaCyc_GJDT_6284_MONOMER or MetaCyc_GJDT_6561_MONOMER or MetaCyc_GJDT_3865_MONOMER or MetaCyc_GJDT_4599_MONOMER or MetaCyc_GJDT_4966_MONOMER or MetaCyc_GJDT_2228_MONOMER or MetaCyc_GJDT_2433_MONOMER or MetaCyc_GJDT_4255_MONOMER or MetaCyc_GJDT_2590_MONOMER
   KEGG R00538, R00631

16. aldehyde:acceptor oxidoreductase (MNXR56228_i), EC 1.2.99.3, 1.2.99.6, 1.2.99.7
   H2O + aldehyde + an oxidized electron acceptor <=> H(+) + AH2 + fatty acid anion  (intracellular)
   Genes: MetaCyc_GJDT_5600_MONOMER
   KEGG R00544, R00638

17. (S)-3-Hydroxyhexadecanoyl-CoA:NAD+ oxidoreductase (MNXR2906_i), EC 1.1.1.211, 1.1.1.35
   H(+) + NADH(2-) + 3-oxopalmitoyl-CoA(4-) <=> NAD(+) + (S)-3-hydroxypalmitoyl-CoA  (intracellular)
   Genes: Sinme_0176
   KEGG R04737

18. (S)-3-Hydroxyhexadecanoyl-CoA hydro-lyase (MNXR1871_i), EC 4.2.1.17, 4.2.1.74
   H2O + (E)-hexadec-2-enoyl-CoA <=> (S)-3-hydroxypalmitoyl-CoA  (intracellular)
   Genes: Sinme_0176 or Sinme_3697 or Sinme_4290
   KEGG R04738

19. rubredoxin:NAD+ oxidoreductase (MNXR20782_i), EC 1.18.1.1, 1.18.1.3, 1.18.1.4
   H(+) + 2 a reduced rubredoxin + NAD(+) <=> NADH(2-) + 2 an oxidized rubredoxin  (intracellular)
   Genes: Sinme_0500 or Sinme_5131
   KEGG R02000

20. cis,cis-3,6-Dodecadienoyl-CoA delta3-cis-delta2-trans-isomerase (MNXR41664_i), EC 5.3.3.8
   trans,cis-Lauro-2,6-dienoyl-CoA <=> cis,cis-3,6-Dodecadienoyl-CoA  (intracellular)
   Genes: Sinme_0176
   KEGG R04756

21. butanoyl-CoA:acetyl-CoA C-butanoyltransferase (MNXR343_i), EC 2.3.1.155, 2.3.1.16, 2.3.1.9
   CoA + 3-oxohexanoyl-CoA <=> acetyl-CoA(4-) + butanoyl-CoA  (intracellular)
   Genes: Sinme_0177 or Sinme_0593 or Sinme_1596 or Sinme_3259 or Sinme_5985
   KEGG R01177

22. Acetyl-CoA:acetyl-CoA C-acetyltransferase (MNXR341_i), EC 2.3.1.16, 2.3.1.9
   CoA + acetoacetyl-CoA(4-) <=> 2 acetyl-CoA(4-)  (intracellular)
   Genes: Sinme_0177 or Sinme_0593 or Sinme_1596 or Sinme_3259 or Sinme_5985
   KEGG R00238

23. Glutaryl-CoA:(acceptor) 2,3-oxidoreductase (decarboxylating) (MNXR55598_i), EC 1.3.8.6, 1.3.99.7
   H(+) + CO(2) + crotonoyl-CoA(4-) + FADH2 <=> 2 H(+) + glutaryl-CoA(5-) + FAD  (intracellular)
   Genes: Sinme_4857
   KEGG R02487

24. Palmitate:CoA ligase (AMP-forming) (MNXR2003_i), EC 6.2.1.12, 6.2.1.3
   diphosphate(3-) + AMP + palmitoyl-CoA <=> palmitate + CoA + ATP  (intracellular)
   Genes: Sinme_0122
   KEGG R01280